One subsystem of GCA_003086385-draft (mjrimon/Sulfolobus-panGEM), a genome-scale metabolic model of an organism or community that the file does not name: 19 reactions and 1 gene.

reaction | equation | compartment | EC | gene rule | PMID
(S)-3-Hydroxybutanoyl-CoA:NAD+ oxidoreductase | NAD + (S)-3-Hydroxybutyryl-CoA <=> H+ + NADH + Acetoacetyl-CoA | cytosol | 1.1.1.35 | PVU68206.1 | -
(S)-3-Hydroxyhexadecanoyl-CoA:NAD+ oxidoreductase | NAD + (S)-3-Hydroxyhexadecanoyl-CoA <=> H+ + NADH + 3-Oxopalmitoyl-CoA | cytosol | 1.1.1.35 | PVU68206.1 | -
(S)-3-Hydroxydodecanoyl-CoA:NAD+ oxidoreductase | NAD + (S)-3-Hydroxydodecanoyl-CoA <=> H+ + NADH + 3-Oxododecanoyl-CoA | cytosol | 1.1.1.35 | PVU68206.1 | -
(S)-Hydroxydecanoyl-CoA:NAD+ oxidoreductase | NAD + (S)-Hydroxydecanoyl-CoA <=> H+ + NADH + 3-Oxodecanoyl-CoA | cytosol | 1.1.1.35 | PVU68206.1 | -
(S)-Hydroxyoctanoyl-CoA:NAD+ oxidoreductase | NAD + (S)-Hydroxyoctanoyl-CoA <=> H+ + NADH + 3-Oxooctanoyl-CoA | cytosol | 1.1.1.35 | PVU68206.1 | -
(S)-Hydroxyhexanoyl-CoA:NAD+ oxidoreductase | NAD + (S)-Hydroxyhexanoyl-CoA <=> H+ + NADH + 3-Oxohexanoyl-CoA | cytosol | 1.1.1.35 | PVU68206.1 | -
3alpha,7alpha,24-trihydroxy-5beta-cholestanoyl-CoA:NAD+ oxidoreductase | NAD + 3alpha,7alpha,24-Trihydroxy-5beta-cholestanoyl-CoA <=> H+ + NADH + 3alpha,7alpha-Dihydroxy-5beta-24-oxocholestanoyl-CoA | cytosol | 1.1.1.35 | PVU68206.1 | -
3alpha,7alpha,12alpha,24-tetrahydroxy-5beta-cholestanoyl-CoA:NAD+ oxidoreductase | NAD + 3alpha,7alpha,12alpha,24-Tetrahydroxy-5beta-cholestanoyl-CoA <=> H+ + NADH + 3alpha,7alpha,12alpha-Trihydroxy-5beta-24-oxocholestanoyl-CoA | cytosol | 1.1.1.35 | PVU68206.1 | -
3alpha,7alpha,12alpha,24-tetrahydroxy-5beta-cholestanoyl-CoA:NAD+ oxidoreductase | NAD + (24R,25R)-3alpha,7alpha,12alpha,24-Tetrahydroxy-5beta-cholestan-26- oyl-CoA <=> H+ + NADH + 3alpha,7alpha,12alpha-Trihydroxy-5beta-24-oxocholestanoyl-CoA | cytosol | 1.1.1.35 | PVU68206.1 | -
(3S)-3-Hydroxyacyl-CoA:NAD+ oxidoreductase | NAD + (Hydroxymethylphenyl)succinyl-CoA <=> H+ + NADH + Benzoylsuccinyl-CoA | cytosol | 1.1.1.35 | PVU68206.1 | -
(S)-3-hydroxyacyl-CoA:NAD+ oxidoreductase | H+ + NADH + 3-Oxoadipyl-CoA => NAD + (3S)-3-Hydroxyadipyl-CoA | cytosol | 1.1.1.35 | PVU68206.1 | -
(3S)-3-Hydroxyacyl-CoA:NAD+ oxidoreductase | NAD + (S)-3-Hydroxyacyl-CoA <=> H+ + NADH + 3-Oxoacyl-CoA | cytosol | 1.1.1.35 | PVU68206.1 | -
(S)-3-Hydroxytetradecanoyl-CoA:NAD+ oxidoreductase | H+ + NADH + 3-Oxotetradecanoyl-CoA => NAD + (S)-3-Hydroxytetradecanoyl-CoA | cytosol | 1.1.1.35 | PVU68206.1 | -
rxn07680 | NAD + 3-Hydroxy-OPC8-CoA <=> H+ + NADH + 3-Oxo-OPC8-CoA | cytosol | 1.1.1.35 | PVU68206.1 | -
rxn07684 | NAD + 3-Hydroxy-OPC6-CoA <=> H+ + NADH + 3-Oxo-OPC6-CoA | cytosol | 1.1.1.35 | PVU68206.1 | -
rxn07688 | NAD + 3-Hydroxy-OPC4-CoA <=> H+ + NADH + 3-Oxo-OPC4-CoA | cytosol | 1.1.1.35 | PVU68206.1 | -
3-hydroxy-5-methylhex-4-enoyl-CoA:NAD+ oxidoreductase | NAD + 3-Hydroxy-5-methylhex-4-enoyl-CoA <=> H+ + NADH + 5-Methyl-3-oxo-4-hexenoyl-CoA | cytosol | 1.1.1.35 | PVU68206.1 | -
3-hydroxyacyl-CoA dehydrogenase (3-oxooctadecanoyl-CoA) | NAD + (S)-3-Hydroxyoctadecanoyl-CoA => H+ + NADH + 3-Oxostearoyl-CoA | cytosol | 1.1.1.35 | PVU68206.1 | -
3-Hydroxy-2-methylpropanoate:NAD+ oxidoreductase | NAD + (2R)-3-hydroxy-2-methylpropanoate <=> H+ + NADH + (2S)-2-methyl-3-oxopropanoate | cytosol | 1.1.1.35 | PVU68206.1 | -

Subsystem: cholesterol degradation to androstenedione II (cholesterol dehydrogenase)